One subsystem of Lactobacillus paracasei strain 1316.rep1_LPAR (Tjmoutinho/Lactobacillus), a genome-scale metabolic model of Lacticaseibacillus paracasei: 112 reactions and 105 genes.
The model file names no subsystems; reactions are grouped by the subsystem or pathway that their identifiers have in BiGG, VMH, KEGG or MetaCyc, so a group may be only a fragment of its pathway.

reaction | equation | compartment | EC | gene rule | PMID
hydrogenase (ubiquinone-8: 2 protons) | 2 H+ [cytosol] + H2 [cytosol] + Ubiquinone-8 [cytosol] -> 2 H+ [extracellular] + Ubiquinol-8 [cytosol] | several | 1.18.99.1 | 1597_._17_._peg_._1963 or 1597_._17_._peg_._42 or 1597_._17_._peg_._43 | -
L-methionine R-oxide transport via ABC system | H2O [cytosol] + ATP [cytosol] + L-methionine R-oxide [extracellular] -> ADP [cytosol] + Phosphate [cytosol] + H+ [cytosol] + L-methionine R-oxide [cytosol] | several | - | (1597_._17_._peg_._2743 or 1597_._17_._peg_._959 or 1597_._17_._peg_._960) and 1597_._17_._peg_._957 | -
Lead (Pb+2) ABC transporter | H2O [cytosol] + ATP [cytosol] + Pb [cytosol] -> ADP [cytosol] + Phosphate [cytosol] + H+ [cytosol] + Pb [extracellular] | several | - | 1597_._17_._peg_._1842 or 1597_._17_._peg_._2437 or 1597_._17_._peg_._2978 or 1597_._17_._peg_._548 | -
glycine transport in/out via proton symport | Glycine [extracellular] + H+ [extracellular] <-> Glycine [cytosol] + H+ [cytosol] | several | 2.A.3.1.- | 1597_._17_._peg_._2898 | -
oligopeptide-transporting ATPase | H2O [cytosol] + ATP [cytosol] + L-alanylglycine [extracellular] -> ADP [cytosol] + Phosphate [cytosol] + H+ [cytosol] + L-alanylglycine [cytosol] | several | 3.6.3.23, 3.A.1.5.- | (1597_._17_._peg_._1021 or 1597_._17_._peg_._1689 or 1597_._17_._peg_._681) or (1597_._17_._peg_._1019 or 1597_._17_._peg_._1686 or 1597_._17_._peg_._683) or (1597_._17_._peg_._1020 or 1597_._17_._peg_._1688 or 1597_._17_._peg_._680) or (1597_._17_._peg_._1017 or 1597_._17_._peg_._1068 or 1597_._17_._peg_._1069 or 1597_._17_._peg_._1637 or 1597_._17_._peg_._1927 or 1597_._17_._peg_._684 or 1597_._17_._peg_._917) | -
Dipeptide transport via ABC system (ala-thr) | H2O [cytosol] + ATP [cytosol] + ala-L-Thr-L [extracellular] -> ADP [cytosol] + Phosphate [cytosol] + H+ [cytosol] + ala-L-Thr-L [cytosol] | several | 3.A.1.5.- | (1597_._17_._peg_._1021 or 1597_._17_._peg_._1689 or 1597_._17_._peg_._681) or (1597_._17_._peg_._1019 or 1597_._17_._peg_._1686 or 1597_._17_._peg_._683) or (1597_._17_._peg_._1020 or 1597_._17_._peg_._1688 or 1597_._17_._peg_._680) or (1597_._17_._peg_._1017 or 1597_._17_._peg_._1068 or 1597_._17_._peg_._1069 or 1597_._17_._peg_._1637 or 1597_._17_._peg_._1927 or 1597_._17_._peg_._684 or 1597_._17_._peg_._917) | -
Dipeptide transport via ABC system (ala-glu) | H2O [cytosol] + ATP [cytosol] + ala-L-glu-L [extracellular] -> ADP [cytosol] + Phosphate [cytosol] + H+ [cytosol] + ala-L-glu-L [cytosol] | several | 3.A.1.5.- | (1597_._17_._peg_._1021 or 1597_._17_._peg_._1689 or 1597_._17_._peg_._681) or (1597_._17_._peg_._1019 or 1597_._17_._peg_._1686 or 1597_._17_._peg_._683) or (1597_._17_._peg_._1020 or 1597_._17_._peg_._1688 or 1597_._17_._peg_._680) or (1597_._17_._peg_._1017 or 1597_._17_._peg_._1068 or 1597_._17_._peg_._1069 or 1597_._17_._peg_._1637 or 1597_._17_._peg_._1927 or 1597_._17_._peg_._684 or 1597_._17_._peg_._917) | -
salicin transport via PEP:Pyr PTS | Phosphoenolpyruvate [cytosol] + Salicin [extracellular] <-> Pyruvate [cytosol] + Salicin-6P [cytosol] | several | - | (1597_._17_._peg_._1536 or 1597_._17_._peg_._2553 or 1597_._17_._peg_._528) and (1597_._17_._peg_._1536 or 1597_._17_._peg_._2553 or 1597_._17_._peg_._528) and (1597_._17_._peg_._1536 or 1597_._17_._peg_._2553 or 1597_._17_._peg_._528) and 1597_._17_._peg_._344 | -
D-glucosamine transport via PEP:Pyr PTS | Phosphoenolpyruvate [cytosol] + GLUM [extracellular] <-> Pyruvate [cytosol] + D-Glucosamine phosphate [cytosol] | several | - | 1597_._17_._peg_._344 | -
D-fructose transport via PEP:Pyr PTS | Phosphoenolpyruvate [cytosol] + D-Fructose [extracellular] <-> Pyruvate [cytosol] + D-fructose-1-phosphate [cytosol] | several | - | 1597_._17_._peg_._2139 and 1597_._17_._peg_._2139 and 1597_._17_._peg_._2139 and 1597_._17_._peg_._344 | -
mannitol transport via PEP:Pyr PTS | Phosphoenolpyruvate [cytosol] + D-Mannitol [extracellular] <-> Pyruvate [cytosol] + D-mannitol-1-phosphate [cytosol] | several | - | (1597_._17_._peg_._5 or 1597_._17_._peg_._91) and (1597_._17_._peg_._5 or 1597_._17_._peg_._91) and 1597_._17_._peg_._3 and 1597_._17_._peg_._344 | -
maltose transport via PEP:Pyr PTS | Phosphoenolpyruvate [cytosol] + Maltose [extracellular] <-> Pyruvate [cytosol] + maltose-6-phosphate [cytosol] | several | - | 1597_._17_._peg_._344 | -
sucrose transport via PEP:Pyr PTS | Phosphoenolpyruvate [cytosol] + Sucrose [extracellular] <-> Pyruvate [cytosol] + 6-Phosphosucrose [cytosol] | several | - | 1597_._17_._peg_._1443 and 1597_._17_._peg_._1443 and 1597_._17_._peg_._344 | -
Galactitol transport via PEP:Pyr PTS | Phosphoenolpyruvate [cytosol] + Dulcose [extracellular] <-> Pyruvate [cytosol] + Galactitol 1-phosphate [cytosol] | several | - | 1597_._17_._peg_._344 | -
N-Acetyl-D-glucosamine transport via PEP:Pyr PTS | Phosphoenolpyruvate [cytosol] + N-Acetyl-D-glucosamine [extracellular] <-> Pyruvate [cytosol] + N-Acetyl-D-glucosamine 6-phosphate [cytosol] | several | - | 1597_._17_._peg_._344 | -
arbutin transport via PEP:Pyr PTS | Phosphoenolpyruvate [cytosol] + Ursin [extracellular] <-> Pyruvate [cytosol] + Arbutin-6P [cytosol] | several | - | (1597_._17_._peg_._1536 or 1597_._17_._peg_._2553 or 1597_._17_._peg_._528) and (1597_._17_._peg_._1536 or 1597_._17_._peg_._2553 or 1597_._17_._peg_._528) and (1597_._17_._peg_._1536 or 1597_._17_._peg_._2553 or 1597_._17_._peg_._528) and 1597_._17_._peg_._344 | -
Lactose transport via PEP:Pyr PTS | Phosphoenolpyruvate [cytosol] + LACT [extracellular] <-> Pyruvate [cytosol] + Lactose-6-phosphate [cytosol] | several | - | 1597_._17_._peg_._1139 or 1597_._17_._peg_._1141 or 1597_._17_._peg_._1139 | -
D-sorbitol transport via PEP:Pyr PTS | Phosphoenolpyruvate [cytosol] + Sorbitol [extracellular] <-> Pyruvate [cytosol] + Sorbitol 6-phosphate [cytosol] | several | - | 1597_._17_._peg_._1144 and 1597_._17_._peg_._1146 and 1597_._17_._peg_._344 | -
D-mannose transport via PEP:Pyr PTS | Phosphoenolpyruvate [cytosol] + D-Mannose [extracellular] <-> Pyruvate [cytosol] + D-mannose-6-phosphate [cytosol] | several | - | 1597_._17_._peg_._1101 or ((1597_._17_._peg_._1103 or 1597_._17_._peg_._2736) and 1597_._17_._peg_._1102 and 1597_._17_._peg_._1103 and 1597_._17_._peg_._344) | -
D-glucose transport via PEP:Pyr PTS | D-Glucose [extracellular] + Phosphoenolpyruvate [cytosol] <-> Pyruvate [cytosol] + D-glucose-6-phosphate [cytosol] | several | - | 1597_._17_._peg_._344 | -
trehalose transport via PEP:Pyr PTS | Phosphoenolpyruvate [cytosol] + TRHL [extracellular] <-> Pyruvate [cytosol] + Trehalose 6-phosphate [cytosol] | several | - | (1597_._17_._peg_._2303 or 1597_._17_._peg_._943) and (1597_._17_._peg_._2303 or 1597_._17_._peg_._943) and 1597_._17_._peg_._344 | -
cellobiose transport via PEP:Pyr PTS | Phosphoenolpyruvate [cytosol] + CELB [extracellular] <-> Pyruvate [cytosol] + cellobiose 6-phoshate [cytosol] | several | - | ((1597_._17_._peg_._1004 or 1597_._17_._peg_._1089 or 1597_._17_._peg_._325) and (1597_._17_._peg_._1008 or 1597_._17_._peg_._1092 or 1597_._17_._peg_._323)) or (1597_._17_._peg_._1091 or 1597_._17_._peg_._162 or 1597_._17_._peg_._322) | -
Cadmium-translocating P-type ATPase | H2O [cytosol] + ATP [cytosol] + Cd2+ [cytosol] -> ADP [cytosol] + Phosphate [cytosol] + H+ [cytosol] + Cd2+ [extracellular] | several | 3.6.3.3, 3.6.3.46, 3.A.3.-.- | 1597_._17_._peg_._1842 or 1597_._17_._peg_._2437 or 1597_._17_._peg_._2978 or 1597_._17_._peg_._548 | -
ATP phosphohydrolase (glycerol-3-phosphate-importing) | H2O [cytosol] + ATP [cytosol] + Glycerol-3-phosphate [extracellular] -> ADP [cytosol] + Phosphate [cytosol] + H+ [cytosol] + Glycerol-3-phosphate [cytosol] | several | 3.6.3.20, 7.6.2.j | 1597_._17_._peg_._1046 or 1597_._17_._peg_._1047 | -
H2Ot5 | H2O [cytosol] -> H2O [extracellular] | several | - | - | -
oligopeptide-transporting ATPase | H2O [cytosol] + ATP [cytosol] + Cys-Gly [extracellular] -> ADP [cytosol] + Phosphate [cytosol] + H+ [cytosol] + Cys-Gly [cytosol] | several | 3.6.3.23, 3.A.1.5.- | (1597_._17_._peg_._1021 or 1597_._17_._peg_._1689 or 1597_._17_._peg_._681) or (1597_._17_._peg_._1019 or 1597_._17_._peg_._1686 or 1597_._17_._peg_._683) or (1597_._17_._peg_._1020 or 1597_._17_._peg_._1688 or 1597_._17_._peg_._680) or (1597_._17_._peg_._1017 or 1597_._17_._peg_._1068 or 1597_._17_._peg_._1069 or 1597_._17_._peg_._1637 or 1597_._17_._peg_._1927 or 1597_._17_._peg_._684 or 1597_._17_._peg_._917) | -
D-gluconate transport via proton symport, reversible | H+ [extracellular] + GLCN [extracellular] <-> H+ [cytosol] + GLCN [cytosol] | several | - | 1597_._17_._peg_._1579 | -
Ammonia transport via diffusion | NH3 [extracellular] <-> NH3 [cytosol] | several | - | 1597_._17_._peg_._2329 | -
hexanesulfonate transport via ABC system | H2O [cytosol] + ATP [cytosol] + hexanesulfonate [extracellular] -> ADP [cytosol] + Phosphate [cytosol] + H+ [cytosol] + hexanesulfonate [cytosol] | several | - | 1597_._17_._peg_._1799 | -
iron (II) transport via ABC system | H2O [cytosol] + ATP [cytosol] + Fe2+ [extracellular] -> ADP [cytosol] + Phosphate [cytosol] + H+ [cytosol] + Fe2+ [cytosol] | several | - | 1597_._17_._peg_._281 | -
oligopeptide-transporting ATPase | H2O [cytosol] + ATP [cytosol] + Gly-Met [extracellular] -> ADP [cytosol] + Phosphate [cytosol] + H+ [cytosol] + Gly-Met [cytosol] | several | 3.6.3.23, 3.A.1.5.- | (1597_._17_._peg_._1021 or 1597_._17_._peg_._1689 or 1597_._17_._peg_._681) or (1597_._17_._peg_._1019 or 1597_._17_._peg_._1686 or 1597_._17_._peg_._683) or (1597_._17_._peg_._1020 or 1597_._17_._peg_._1688 or 1597_._17_._peg_._680) or (1597_._17_._peg_._1017 or 1597_._17_._peg_._1068 or 1597_._17_._peg_._1069 or 1597_._17_._peg_._1637 or 1597_._17_._peg_._1927 or 1597_._17_._peg_._684 or 1597_._17_._peg_._917) | -
phosphate-transporting ATPase | H2O [cytosol] + ATP [cytosol] + Phosphate [extracellular] <-> ADP [cytosol] + 2 Phosphate [cytosol] + H+ [cytosol] | several | 3.6.3.27, 3.A.1.7.-, 7.3.2.1 | (1597_._17_._peg_._2513 or 1597_._17_._peg_._399) and (1597_._17_._peg_._2516 or 1597_._17_._peg_._2517) and 1597_._17_._peg_._2514 and 1597_._17_._peg_._2515 | -
nonpolar-amino-acid-transporting ATPase | H2O [cytosol] + ATP [cytosol] + L-Methionine [extracellular] -> ADP [cytosol] + Phosphate [cytosol] + L-Methionine [cytosol] + H+ [cytosol] | several | 3.6.3.22 | (1597_._17_._peg_._2743 or 1597_._17_._peg_._959 or 1597_._17_._peg_._960) and 1597_._17_._peg_._957 | -
cytochrome oxidase bo3 (ubiquinol-8: 2.5 protons) | 0.5 O2 [cytosol] + 2.5 H+ [cytosol] + Ubiquinol-8 [cytosol] -> H2O [cytosol] + 2.5 H+ [extracellular] + Ubiquinone-8 [cytosol] | several | - | (1597_._17_._peg_._1962 or 1597_._17_._peg_._42 or 1597_._17_._peg_._43) and (1597_._17_._peg_._1963 or 1597_._17_._peg_._42 or 1597_._17_._peg_._43) | -
Choline ABC transport | H2O [cytosol] + ATP [cytosol] + Choline sulfate [extracellular] -> ADP [cytosol] + Phosphate [cytosol] + H+ [cytosol] + Choline sulfate [cytosol] | several | - | 1597_._17_._peg_._2433 | -
zinc transport via ABC system | H2O [cytosol] + ATP [cytosol] + Zn2+ [extracellular] -> ADP [cytosol] + Phosphate [cytosol] + Zn2+ [cytosol] + H+ [cytosol] | several | 3.A.1.15.-, 7.2.2.s | 1597_._17_._peg_._1568 | -
choline transport via ABC system | H2O [cytosol] + ATP [cytosol] + Choline [extracellular] -> ADP [cytosol] + Phosphate [cytosol] + H+ [cytosol] + Choline [cytosol] | several | - | 1597_._17_._peg_._2433 | -
oligopeptide-transporting ATPase | H2O [cytosol] + ATP [cytosol] + ala-L-asp-L [extracellular] -> ADP [cytosol] + Phosphate [cytosol] + H+ [cytosol] + ala-L-asp-L [cytosol] | several | 3.6.3.23, 3.A.1.5.- | (1597_._17_._peg_._1021 or 1597_._17_._peg_._1689 or 1597_._17_._peg_._681) or (1597_._17_._peg_._1019 or 1597_._17_._peg_._1686 or 1597_._17_._peg_._683) or (1597_._17_._peg_._1020 or 1597_._17_._peg_._1688 or 1597_._17_._peg_._680) or (1597_._17_._peg_._1017 or 1597_._17_._peg_._1068 or 1597_._17_._peg_._1069 or 1597_._17_._peg_._1637 or 1597_._17_._peg_._1927 or 1597_._17_._peg_._684 or 1597_._17_._peg_._917) | -
melibiose transport in via symport | H+ [extracellular] + Melibiose [extracellular] <-> H+ [cytosol] + Melibiose [cytosol] | several | - | 1597_._17_._peg_._286 | -
ethanesulfonate transport via ABC system | H2O [cytosol] + ATP [cytosol] + ethanesulfonate [extracellular] -> ADP [cytosol] + Phosphate [cytosol] + H+ [cytosol] + ethanesulfonate [cytosol] | several | - | 1597_._17_._peg_._1799 | -
ATP phosphohydrolase (taurine-importing) | H2O [cytosol] + ATP [cytosol] + Taurine [extracellular] -> ADP [cytosol] + Phosphate [cytosol] + H+ [cytosol] + Taurine [cytosol] | several | 3.6.3.36, 3.A.1.17.- | 1597_._17_._peg_._1799 | -
Gly-Phe ABC transporters | H2O [cytosol] + ATP [cytosol] + Gly-Phe [extracellular] -> ADP [cytosol] + Phosphate [cytosol] + H+ [cytosol] + Gly-Phe [cytosol] | several | 3.A.1.5.- | (1597_._17_._peg_._1021 or 1597_._17_._peg_._1689 or 1597_._17_._peg_._681) or (1597_._17_._peg_._1019 or 1597_._17_._peg_._1686 or 1597_._17_._peg_._683) or (1597_._17_._peg_._1020 or 1597_._17_._peg_._1688 or 1597_._17_._peg_._680) or (1597_._17_._peg_._1017 or 1597_._17_._peg_._1068 or 1597_._17_._peg_._1069 or 1597_._17_._peg_._1637 or 1597_._17_._peg_._1927 or 1597_._17_._peg_._684 or 1597_._17_._peg_._917) | -
D-serine transport via proton symport | H+ [extracellular] + D-Serine [extracellular] <-> H+ [cytosol] + D-Serine [cytosol] | several | 2.A.3.1.- | 1597_._17_._peg_._2898 | -
SERt2 | L-Serine [extracellular] + H+ [extracellular] <-> L-Serine [cytosol] + H+ [cytosol] | several | 2.A.42.-.- | 1597_._17_._peg_._2898 | -
D-xylose transport in via proton symport | H+ [extracellular] + Xylose [extracellular] <-> H+ [cytosol] + Xylose [cytosol] | several | - | 1597_._17_._peg_._2773 | -
D-methionine transport via ABC system | H2O [cytosol] + ATP [cytosol] + D-Methionine [extracellular] -> ADP [cytosol] + Phosphate [cytosol] + H+ [cytosol] + D-Methionine [cytosol] | several | 7.4.2.j | (1597_._17_._peg_._2743 or 1597_._17_._peg_._959 or 1597_._17_._peg_._960) and 1597_._17_._peg_._957 | -
Butyro-betaine ABC transport | H2O [cytosol] + ATP [cytosol] + Butyro-betaine [extracellular] -> ADP [cytosol] + Phosphate [cytosol] + H+ [cytosol] + Butyro-betaine [cytosol] | several | - | (1597_._17_._peg_._1289 or 1597_._17_._peg_._1485) and (1597_._17_._peg_._1289 or 1597_._17_._peg_._1486) and (1597_._17_._peg_._1290 or 1597_._17_._peg_._1487) | -
Gly-Cys ABC transporters | H2O [cytosol] + ATP [cytosol] + Gly-Cys [extracellular] -> ADP [cytosol] + Phosphate [cytosol] + H+ [cytosol] + Gly-Cys [cytosol] | several | 3.A.1.5.- | (1597_._17_._peg_._1021 or 1597_._17_._peg_._1689 or 1597_._17_._peg_._681) or (1597_._17_._peg_._1019 or 1597_._17_._peg_._1686 or 1597_._17_._peg_._683) or (1597_._17_._peg_._1020 or 1597_._17_._peg_._1688 or 1597_._17_._peg_._680) or (1597_._17_._peg_._1017 or 1597_._17_._peg_._1068 or 1597_._17_._peg_._1069 or 1597_._17_._peg_._1637 or 1597_._17_._peg_._1927 or 1597_._17_._peg_._684 or 1597_._17_._peg_._917) | -
Xanthine ion-coupled transport | H+ [extracellular] + XAN [extracellular] <-> H+ [cytosol] + XAN [cytosol] | several | 2.A.40.-.- | 1597_._17_._peg_._541 | -
oligopeptide-transporting ATPase | H2O [cytosol] + ATP [cytosol] + Gly-Gln [extracellular] -> ADP [cytosol] + Phosphate [cytosol] + H+ [cytosol] + Gly-Gln [cytosol] | several | 3.6.3.23, 3.A.1.5.- | (1597_._17_._peg_._1021 or 1597_._17_._peg_._1689 or 1597_._17_._peg_._681) or (1597_._17_._peg_._1019 or 1597_._17_._peg_._1686 or 1597_._17_._peg_._683) or (1597_._17_._peg_._1020 or 1597_._17_._peg_._1688 or 1597_._17_._peg_._680) or (1597_._17_._peg_._1017 or 1597_._17_._peg_._1068 or 1597_._17_._peg_._1069 or 1597_._17_._peg_._1637 or 1597_._17_._peg_._1927 or 1597_._17_._peg_._684 or 1597_._17_._peg_._917) | -
riboflavin transport in via proton symport | H+ [extracellular] + Riboflavin [extracellular] <-> H+ [cytosol] + Riboflavin [cytosol] | several | - | 1597_._17_._peg_._2115 | -
ATP phosphohydrolase (disaccharide-importing) | H2O [cytosol] + ATP [cytosol] + Amylotriose [extracellular] -> ADP [cytosol] + Phosphate [cytosol] + H+ [cytosol] + Amylotriose [cytosol] | several | 3.6.3.18 | 1597_._17_._peg_._2855 | -
D-alanine transport via proton symport | H+ [extracellular] + D-Alanine [extracellular] <-> H+ [cytosol] + D-Alanine [cytosol] | several | 2.A.3.1.- | 1597_._17_._peg_._2898 or 1597_._17_._peg_._2898 | -
monosaccharide-transporting ATPase | H2O [cytosol] + ATP [cytosol] + Thyminose [extracellular] -> ADP [cytosol] + Phosphate [cytosol] + H+ [cytosol] + Thyminose [cytosol] | several | 3.6.3.17 | 1597_._17_._peg_._1942 and 1597_._17_._peg_._1943 and 1597_._17_._peg_._1944 | -
Maltose-ABC transport | H2O [cytosol] + ATP [cytosol] + Maltose [extracellular] -> ADP [cytosol] + Phosphate [cytosol] + H+ [cytosol] + Maltose [cytosol] | several | 3.6.3.18, 3.6.3.19, 3.A.1.1.- | 1597_._17_._peg_._2855 | -
Isethionate transport via ABC system | H2O [cytosol] + ATP [cytosol] + Isethionate [extracellular] -> ADP [cytosol] + Phosphate [cytosol] + H+ [cytosol] + Isethionate [cytosol] | several | - | 1597_._17_._peg_._1799 | -
butanesulfonate transport via ABC system | H2O [cytosol] + ATP [cytosol] + butanesulfonate [extracellular] -> ADP [cytosol] + Phosphate [cytosol] + H+ [cytosol] + butanesulfonate [cytosol] | several | - | 1597_._17_._peg_._1799 | -
L-lysine reversible transport via proton symport | L-Lysine [extracellular] + H+ [extracellular] <-> L-Lysine [cytosol] + H+ [cytosol] | several | - | 1597_._17_._peg_._2203 | -
Glycine betaine transport via ABC system | H2O [cytosol] + ATP [cytosol] + BET [extracellular] -> ADP [cytosol] + Phosphate [cytosol] + H+ [cytosol] + BET [cytosol] | several | 3.A.1.12.- | ((1597_._17_._peg_._1289 or 1597_._17_._peg_._1485) and (1597_._17_._peg_._1289 or 1597_._17_._peg_._1486) and (1597_._17_._peg_._1290 or 1597_._17_._peg_._1487)) or (1597_._17_._peg_._1290 or 1597_._17_._peg_._1487) | -
Gly-Try ABC transporters | H2O [cytosol] + ATP [cytosol] + Gly-Tyr [extracellular] -> ADP [cytosol] + Phosphate [cytosol] + H+ [cytosol] + Gly-Tyr [cytosol] | several | 3.A.1.5.- | (1597_._17_._peg_._1021 or 1597_._17_._peg_._1689 or 1597_._17_._peg_._681) or (1597_._17_._peg_._1019 or 1597_._17_._peg_._1686 or 1597_._17_._peg_._683) or (1597_._17_._peg_._1020 or 1597_._17_._peg_._1688 or 1597_._17_._peg_._680) or (1597_._17_._peg_._1017 or 1597_._17_._peg_._1068 or 1597_._17_._peg_._1069 or 1597_._17_._peg_._1637 or 1597_._17_._peg_._1927 or 1597_._17_._peg_._684 or 1597_._17_._peg_._917) | -
ATP phosphohydrolase (ferric-ion-transporting) | H2O [cytosol] + ATP [cytosol] + fe3 [extracellular] -> ADP [cytosol] + Phosphate [cytosol] + H+ [cytosol] + fe3 [cytosol] | several | 3.6.3.30, 7.2.2.e | - | -
Proton sodium antiport | H+ [cytosol] + Na+ [extracellular] <-> H+ [extracellular] + Na+ [cytosol] | several | - | 1597_._17_._peg_._1157 or (1597_._17_._peg_._2317 or 1597_._17_._peg_._2318) or (1597_._17_._peg_._2317 or 1597_._17_._peg_._2318) | -
manganese transport in via proton symport | Mn2+ [extracellular] + H+ [extracellular] -> Mn2+ [cytosol] + H+ [cytosol] | several | 2.A.55.-.- | 1597_._17_._peg_._1761 or 1597_._17_._peg_._743 or 1597_._17_._peg_._781 | -
cobalt transport in/out via permease (no H+) | Co2+ [cytosol] <-> Co2+ [extracellular] | several | - | 1597_._17_._peg_._2488 or 1597_._17_._peg_._489 or 1597_._17_._peg_._778 or 1597_._17_._peg_._791 | -
arsenobetaine transport in via ABC system | H2O [cytosol] + ATP [cytosol] + ARSENOBETAINE [extracellular] -> ADP [cytosol] + Phosphate [cytosol] + H+ [cytosol] + ARSENOBETAINE [cytosol] | several | - | (1597_._17_._peg_._1289 or 1597_._17_._peg_._1485) and (1597_._17_._peg_._1289 or 1597_._17_._peg_._1486) and (1597_._17_._peg_._1290 or 1597_._17_._peg_._1487) | -
L-methionine S-oxide transport via ABC system | H2O [cytosol] + ATP [cytosol] + L-Methionine S-oxide [extracellular] -> ADP [cytosol] + Phosphate [cytosol] + H+ [cytosol] + L-Methionine S-oxide [cytosol] | several | - | (1597_._17_._peg_._2743 or 1597_._17_._peg_._959 or 1597_._17_._peg_._960) and 1597_._17_._peg_._957 | -
Mercury (Hg+2) ABC transporter | H2O [cytosol] + ATP [cytosol] + Hg2+ [cytosol] -> ADP [cytosol] + Phosphate [cytosol] + H+ [cytosol] + Hg2+ [extracellular] | several | - | 1597_._17_._peg_._1842 or 1597_._17_._peg_._2437 or 1597_._17_._peg_._2978 or 1597_._17_._peg_._548 | -
oligopeptide-transporting ATPase | H2O [cytosol] + ATP [cytosol] + Ala-Leu [extracellular] -> ADP [cytosol] + Phosphate [cytosol] + H+ [cytosol] + Ala-Leu [cytosol] | several | 3.6.3.23, 3.A.1.5.- | (1597_._17_._peg_._1021 or 1597_._17_._peg_._1689 or 1597_._17_._peg_._681) or (1597_._17_._peg_._1019 or 1597_._17_._peg_._1686 or 1597_._17_._peg_._683) or (1597_._17_._peg_._1020 or 1597_._17_._peg_._1688 or 1597_._17_._peg_._680) or (1597_._17_._peg_._1017 or 1597_._17_._peg_._1068 or 1597_._17_._peg_._1069 or 1597_._17_._peg_._1637 or 1597_._17_._peg_._1927 or 1597_._17_._peg_._684 or 1597_._17_._peg_._917) | -
cysteate transport via ABC system | H2O [cytosol] + ATP [cytosol] + L-Cysteate [extracellular] -> ADP [cytosol] + Phosphate [cytosol] + H+ [cytosol] + L-Cysteate [cytosol] | several | - | 1597_._17_._peg_._1799 | -
oligopeptide-transporting ATPase | H2O [cytosol] + ATP [cytosol] + gly-asp-L [extracellular] -> ADP [cytosol] + Phosphate [cytosol] + H+ [cytosol] + gly-asp-L [cytosol] | several | 3.6.3.23 | (1597_._17_._peg_._1021 or 1597_._17_._peg_._1689 or 1597_._17_._peg_._681) or (1597_._17_._peg_._1019 or 1597_._17_._peg_._1686 or 1597_._17_._peg_._683) or (1597_._17_._peg_._1020 or 1597_._17_._peg_._1688 or 1597_._17_._peg_._680) or (1597_._17_._peg_._1017 or 1597_._17_._peg_._1068 or 1597_._17_._peg_._1069 or 1597_._17_._peg_._1637 or 1597_._17_._peg_._1927 or 1597_._17_._peg_._684 or 1597_._17_._peg_._917) | -
MOPS transport via ABC system | H2O [cytosol] + ATP [cytosol] + MOPS [extracellular] -> ADP [cytosol] + Phosphate [cytosol] + H+ [cytosol] + MOPS [cytosol] | several | - | 1597_._17_._peg_._1799 | -
cytochrome oxidase bd (menaquinol-8: 2 protons) | 0.5 O2 [cytosol] + 2 H+ [cytosol] + Menaquinol 8 [cytosol] -> H2O [cytosol] + 2 H+ [extracellular] + Menaquinone 8 [cytosol] | several | - | (1597_._17_._peg_._1963 or 1597_._17_._peg_._42 or 1597_._17_._peg_._43) or (1597_._17_._peg_._1962 or 1597_._17_._peg_._42 or 1597_._17_._peg_._43) | -
Crotono-betaine ABC transport | H2O [cytosol] + ATP [cytosol] + crotonobetaine [extracellular] -> ADP [cytosol] + Phosphate [cytosol] + H+ [cytosol] + crotonobetaine [cytosol] | several | - | (1597_._17_._peg_._1289 or 1597_._17_._peg_._1485) and (1597_._17_._peg_._1289 or 1597_._17_._peg_._1486) and (1597_._17_._peg_._1290 or 1597_._17_._peg_._1487) | -
sulfoacetate transport via ABC system | H2O [cytosol] + ATP [cytosol] + Sulfoacetate [extracellular] -> ADP [cytosol] + Phosphate [cytosol] + H+ [cytosol] + Sulfoacetate [cytosol] | several | - | 1597_._17_._peg_._1799 | -
Dipeptide transport via ABC system (gly-pro-L) | H2O [cytosol] + ATP [cytosol] + gly-pro-L [extracellular] -> ADP [cytosol] + Phosphate [cytosol] + H+ [cytosol] + gly-pro-L [cytosol] | several | 3.A.1.5.- | (1597_._17_._peg_._1021 or 1597_._17_._peg_._1689 or 1597_._17_._peg_._681) or (1597_._17_._peg_._1019 or 1597_._17_._peg_._1686 or 1597_._17_._peg_._683) or (1597_._17_._peg_._1020 or 1597_._17_._peg_._1688 or 1597_._17_._peg_._680) or (1597_._17_._peg_._1017 or 1597_._17_._peg_._1068 or 1597_._17_._peg_._1069 or 1597_._17_._peg_._1637 or 1597_._17_._peg_._1927 or 1597_._17_._peg_._684 or 1597_._17_._peg_._917) | -
maltohexaose transport via ABC system | H2O [cytosol] + ATP [cytosol] + Maltohexaose [extracellular] -> ADP [cytosol] + Phosphate [cytosol] + H+ [cytosol] + Maltohexaose [cytosol] | several | - | 1597_._17_._peg_._2855 | -
Gly-Leu ABC transporters | H2O [cytosol] + ATP [cytosol] + Gly-Leu [extracellular] -> ADP [cytosol] + Phosphate [cytosol] + H+ [cytosol] + Gly-Leu [cytosol] | several | 3.A.1.5.- | (1597_._17_._peg_._1021 or 1597_._17_._peg_._1689 or 1597_._17_._peg_._681) or (1597_._17_._peg_._1019 or 1597_._17_._peg_._1686 or 1597_._17_._peg_._683) or (1597_._17_._peg_._1020 or 1597_._17_._peg_._1688 or 1597_._17_._peg_._680) or (1597_._17_._peg_._1017 or 1597_._17_._peg_._1068 or 1597_._17_._peg_._1069 or 1597_._17_._peg_._1637 or 1597_._17_._peg_._1927 or 1597_._17_._peg_._684 or 1597_._17_._peg_._917) | -
ABC-type manganese permease complex | H2O [cytosol] + ATP [cytosol] + Mn2+ [extracellular] -> ADP [cytosol] + Phosphate [cytosol] + Mn2+ [cytosol] + H+ [cytosol] | several | 3.6.3.35, 3.A.1.15.-, 7.2.2.c | 1597_._17_._peg_._1769 and 1597_._17_._peg_._1770 and 1597_._17_._peg_._1771 | -
O2 transport via diffusion | O2 [extracellular] <-> O2 [cytosol] | several | - | - | -
Dipeptide transport via ABC system (gly-glu) | H2O [cytosol] + ATP [cytosol] + gly-glu-L [extracellular] -> ADP [cytosol] + Phosphate [cytosol] + H+ [cytosol] + gly-glu-L [cytosol] | several | - | (1597_._17_._peg_._1021 or 1597_._17_._peg_._1689 or 1597_._17_._peg_._681) or (1597_._17_._peg_._1019 or 1597_._17_._peg_._1686 or 1597_._17_._peg_._683) or (1597_._17_._peg_._1020 or 1597_._17_._peg_._1688 or 1597_._17_._peg_._680) or (1597_._17_._peg_._1017 or 1597_._17_._peg_._1068 or 1597_._17_._peg_._1069 or 1597_._17_._peg_._1637 or 1597_._17_._peg_._1927 or 1597_._17_._peg_._684 or 1597_._17_._peg_._917) | -
methanesulfonate transport via ABC system | H2O [cytosol] + ATP [cytosol] + methanesulfonate [extracellular] -> ADP [cytosol] + Phosphate [cytosol] + H+ [cytosol] + methanesulfonate [cytosol] | several | - | 1597_._17_._peg_._1799 | -
oligopeptide-transporting ATPase | H2O [cytosol] + ATP [cytosol] + Ala-Gln [extracellular] -> ADP [cytosol] + Phosphate [cytosol] + H+ [cytosol] + Ala-Gln [cytosol] | several | 3.6.3.23, 3.A.1.5.- | (1597_._17_._peg_._1021 or 1597_._17_._peg_._1689 or 1597_._17_._peg_._681) or (1597_._17_._peg_._1019 or 1597_._17_._peg_._1686 or 1597_._17_._peg_._683) or (1597_._17_._peg_._1020 or 1597_._17_._peg_._1688 or 1597_._17_._peg_._680) or (1597_._17_._peg_._1017 or 1597_._17_._peg_._1068 or 1597_._17_._peg_._1069 or 1597_._17_._peg_._1637 or 1597_._17_._peg_._1927 or 1597_._17_._peg_._684 or 1597_._17_._peg_._917) | -
Uracil permease | H+ [extracellular] + Uracil [extracellular] <-> H+ [cytosol] + Uracil [cytosol] | several | 2.A.40.-.- | 1597_._17_._peg_._2024 | -
ATP phosphohydrolase (polar-amino-acid-importing) | H2O [cytosol] + ATP [cytosol] + L-Glutamine [extracellular] -> ADP [cytosol] + Phosphate [cytosol] + L-Glutamine [cytosol] + H+ [cytosol] | several | 3.6.3.21, 7.4.2.1 | 1597_._17_._peg_._1703 or 1597_._17_._peg_._56 | -
Dipeptide transport via ABC system (met-ala) | H2O [cytosol] + ATP [cytosol] + met-L-ala-L [extracellular] -> ADP [cytosol] + Phosphate [cytosol] + H+ [cytosol] + met-L-ala-L [cytosol] | several | 3.A.1.5.- | (1597_._17_._peg_._1021 or 1597_._17_._peg_._1689 or 1597_._17_._peg_._681) or (1597_._17_._peg_._1019 or 1597_._17_._peg_._1686 or 1597_._17_._peg_._683) or (1597_._17_._peg_._1020 or 1597_._17_._peg_._1688 or 1597_._17_._peg_._680) or (1597_._17_._peg_._1017 or 1597_._17_._peg_._1068 or 1597_._17_._peg_._1069 or 1597_._17_._peg_._1637 or 1597_._17_._peg_._1927 or 1597_._17_._peg_._684 or 1597_._17_._peg_._917) | -
Dipeptide transport via ABC system (gly-asn) | H2O [cytosol] + ATP [cytosol] + gly-asn-L [extracellular] -> ADP [cytosol] + Phosphate [cytosol] + H+ [cytosol] + gly-asn-L [cytosol] | several | 3.A.1.5.- | (1597_._17_._peg_._1021 or 1597_._17_._peg_._1689 or 1597_._17_._peg_._681) or (1597_._17_._peg_._1019 or 1597_._17_._peg_._1686 or 1597_._17_._peg_._683) or (1597_._17_._peg_._1020 or 1597_._17_._peg_._1688 or 1597_._17_._peg_._680) or (1597_._17_._peg_._1017 or 1597_._17_._peg_._1068 or 1597_._17_._peg_._1069 or 1597_._17_._peg_._1637 or 1597_._17_._peg_._1927 or 1597_._17_._peg_._684 or 1597_._17_._peg_._917) | -
Potassium uptake | K+ [extracellular] <-> K+ [cytosol] | several | 1.A.1.-.- | 1597_._17_._peg_._1206 | -
oligopeptide-transporting ATPase | H2O [cytosol] + ATP [cytosol] + Ala-His [extracellular] -> ADP [cytosol] + Phosphate [cytosol] + H+ [cytosol] + Ala-His [cytosol] | several | 3.6.3.23, 3.A.1.5.- | (1597_._17_._peg_._1021 or 1597_._17_._peg_._1689 or 1597_._17_._peg_._681) or (1597_._17_._peg_._1019 or 1597_._17_._peg_._1686 or 1597_._17_._peg_._683) or (1597_._17_._peg_._1020 or 1597_._17_._peg_._1688 or 1597_._17_._peg_._680) or (1597_._17_._peg_._1017 or 1597_._17_._peg_._1068 or 1597_._17_._peg_._1069 or 1597_._17_._peg_._1637 or 1597_._17_._peg_._1927 or 1597_._17_._peg_._684 or 1597_._17_._peg_._917) | -
thiamine transport via ABC system | H2O [cytosol] + ATP [cytosol] + Thiamin [extracellular] -> ADP [cytosol] + Phosphate [cytosol] + H+ [cytosol] + Thiamin [cytosol] | several | 7.6.2.p | 1597_._17_._peg_._1931 and 1597_._17_._peg_._1932 | -
Myo-inositol transporter 1 | H+ [extracellular] + L-Inositol [extracellular] <-> H+ [cytosol] + L-Inositol [cytosol] | several | - | 1597_._17_._peg_._345 | -
CO2 transporter via diffusion | CO2 [extracellular] <-> CO2 [cytosol] | several | - | - | -
Octadecanoate transport via proton symport | H+ [extracellular] + ocdca [extracellular] -> H+ [cytosol] + ocdca [cytosol] | several | - | - | -
calcium transport in/out via proton antiporter | Ca2+ [extracellular] + H+ [cytosol] -> Ca2+ [cytosol] + H+ [extracellular] | several | 2.A.19.-.- | - | -
L-tryptophan transport in via proton symport | L-Tryptophan [extracellular] + H+ [extracellular] -> L-Tryptophan [cytosol] + H+ [cytosol] | several | 2.A.3.1.- | - | -
nonpolar-amino-acid-transporting ATPase | H2O [cytosol] + ATP [cytosol] + L-Isoleucine [extracellular] -> ADP [cytosol] + Phosphate [cytosol] + H+ [cytosol] + L-Isoleucine [cytosol] | several | 3.6.3.22 | - | -
sulfate transport in via proton symport | Sulfate [extracellular] + H+ [extracellular] -> Sulfate [cytosol] + H+ [cytosol] | several | 2.A.53.-.- | - | -
NMN permease | Nicotinamide ribonucleotide [extracellular] -> Nicotinamide ribonucleotide [cytosol] | several | - | - | -
folate transport via proton simport | H+ [extracellular] + Folate [extracellular] -> H+ [cytosol] + Folate [cytosol] | several | - | - | -
Heme transport via ABC system | H2O [cytosol] + ATP [cytosol] + Heme [extracellular] -> ADP [cytosol] + Phosphate [cytosol] + Heme [cytosol] + H+ [cytosol] | several | - | - | -
nonpolar-amino-acid-transporting ATPase | H2O [cytosol] + ATP [cytosol] + L-Valine [extracellular] -> ADP [cytosol] + Phosphate [cytosol] + H+ [cytosol] + L-Valine [cytosol] | several | 3.6.3.22 | - | -
Menaquinone transport | Menaquinone 7 [extracellular] -> Menaquinone 7 [cytosol] | several | - | - | -
chlorideion transport out via diffusion | Cl- [extracellular] -> Cl- [cytosol] | several | - | - | -
spermidine transport via ABC system | H2O [cytosol] + ATP [cytosol] + Spermidine [extracellular] -> ADP [cytosol] + Phosphate [cytosol] + H+ [cytosol] + Spermidine [cytosol] | several | 3.6.3.31 | - | -
ATP phosphohydrolase (polar-amino-acid-importing) | H2O [cytosol] + ATP [cytosol] + L-Arginine [extracellular] -> ADP [cytosol] + Phosphate [cytosol] + L-Arginine [cytosol] + H+ [cytosol] | several | 3.6.3.21, 3.A.1.3.- | - | -
Pantothenate sodium symporter | PAN [extracellular] + Na+ [extracellular] -> PAN [cytosol] + Na+ [cytosol] | several | - | - | -
NADH dehydrogenase (demethylmenaquinone-8 & 2.8 protons) | NAD [cytosol] + 2.8 H+ [extracellular] + 2-Demethylmenaquinol 8 [cytosol] -> NADH [cytosol] + 3.8 H+ [cytosol] + 2-Demethylmenaquinone 8 [cytosol] | several | 1.6.5.3 | - | -
Copper transport via ABC system | H2O [cytosol] + ATP [cytosol] + Cu2+ [extracellular] -> ADP [cytosol] + Phosphate [cytosol] + Cu2+ [cytosol] + H+ [cytosol] | several | - | 1597_._17_._peg_._1842 or 1597_._17_._peg_._2437 or 1597_._17_._peg_._2978 or 1597_._17_._peg_._548 | -
Copper-transporting ATPase | H2O [cytosol] + ATP [cytosol] + Cu2+ [cytosol] -> ADP [cytosol] + Phosphate [cytosol] + Cu2+ [extracellular] + H+ [cytosol] | several | 3.6.3.-, 3.6.3.4, 3.A.3.-.- | 1597_._17_._peg_._1842 or 1597_._17_._peg_._2437 or 1597_._17_._peg_._2978 or 1597_._17_._peg_._548 | -
Mg2+-importing ATPase | H2O [cytosol] + ATP [cytosol] + Mg [extracellular] -> ADP [cytosol] + Phosphate [cytosol] + H+ [cytosol] + Mg [cytosol] | several | 3.6.3.2, 7.2.2.m | - | -
magnesium transport in/out via permease (no H+) | Mg [cytosol] <-> Mg [extracellular] | several | 1.A.35.-.- | 1597_._17_._peg_._2488 or 1597_._17_._peg_._489 or 1597_._17_._peg_._778 or 1597_._17_._peg_._791 | -
monosaccharide-transporting ATPase | H2O [cytosol] + ATP [cytosol] + D-Ribose [extracellular] -> ADP [cytosol] + Phosphate [cytosol] + H+ [cytosol] + D-Ribose [cytosol] | several | 3.6.3.17 | 1597_._17_._peg_._1942 and 1597_._17_._peg_._1943 and 1597_._17_._peg_._1944 | -
D-ribose transport out via ABC system | H2O [cytosol] + ATP [cytosol] + D-Ribose [cytosol] -> ADP [cytosol] + Phosphate [cytosol] + H+ [cytosol] + D-Ribose [extracellular] | several | 3.A.1.2.- | 1597_._17_._peg_._1942 and 1597_._17_._peg_._1943 and 1597_._17_._peg_._1944 | -

Subsystem: Transport